Cardiolipin Biosynthesis CL(11:0/11:0/i-12:0/17:0) (SMP0606588)

Organism: Rattus norvegicus
Category: Metabolite Pathway / Metabolic
Propagated by homology from SMP0182775

Description
Cardiolipin (CL) is an important component of the inner mitochondrial membrane where it constitutes about 20% of the total lipid composition. It is essential for the optimal function of numerous enzymes that are involved in mitochondrial energy metabolism (Wikipedia). Cardiolipin biosynthesis occurs mainly in the mitochondria, but there also exists an alternative synthesis route for CDP-diacylglycerol that takes place in the endoplasmic reticulum. This second route may supplement this pathway. All membrane-localized enzymes are coloured dark green in the image. First, dihydroxyacetone phosphate (or glycerone phosphate) from glycolysis is used by the cytosolic enzyme glycerol-3-phosphate dehydrogenase [NAD(+)] to synthesize sn-glycerol 3-phosphate. Second, the mitochondrial outer membrane enzyme glycerol-3-phosphate acyltransferase esterifies an acyl-group to the sn-1 position of sn-glycerol 3-phosphate to form 1-acyl-sn-glycerol 3-phosphate (lysophosphatidic acid or LPA). Third, the enzyme 1-acyl-sn-glycerol-3-phosphate acyltransferase converts LPA into phosphatidic acid (PA or 1,2-diacyl-sn-glycerol 3-phosphate) by esterifying an acyl-group to the sn-2 position of the glycerol backbone. PA is then transferred to the inner mitochondrial membrane to continue cardiolipin synthesis. Fourth, magnesium-dependent phosphatidate cytidylyltransferase catalyzes the conversion of PA into CDP-diacylglycerol. Fifth, CDP-diacylglycerol--glycerol-3-phosphate 3-phosphatidyltransferase synthesizes phosphatidylglycerophosphate (PGP). Sixth, phosphatidylglycerophosphatase and protein-tyrosine phosphatase dephosphorylates PGP to form phosphatidylglycerol (PG). Last, cardiolipin synthase catalyzes the synthesis of cardiolipin by transferring a phosphatidyl group from a second CDP-diacylglycerol to PG. It requires a divalent metal cation cofactor.

References
PMID 15057822, PMID 22673903, PMID 15489334, PMID 15632090